Cardiolipin Biosynthesis CL(14:0/17:0/18:0/23:0) (SMP0200329)

Organism: Homo sapiens
Category: Metabolic

Summary:
Cardiolipin (CL) is an important component of the inner mitochondrial membrane where it constitutes about 20% of the total lipid composition. It is essential for the optimal function of numerous enzymes that are involved in mitochondrial energy metabolism (Wikipedia). Cardiolipin biosynthesis occurs mainly in the mitochondria, but there also exists an alternative synthesis route for CDP-diacylglycerol that takes place in the endoplasmic reticulum. This second route may supplement this pathway. All membrane-localized enzymes are coloured dark green in the image. First, dihydroxyacetone phosphate (or glycerone phosphate) from glycolysis is used by the cytosolic enzyme glycerol-3-phosphate dehydrogenase [NAD(+)] to synthesize sn-glycerol 3-phosphate. Second, the mitochondrial outer membrane enzyme glycerol-3-phosphate acyltransferase esterifies an acyl-group to the sn-1 position of sn-glycerol 3-phosphate to form 1-acyl-sn-glycerol 3-phosphate (lysophosphatidic acid or LPA). Third, the enzyme 1-acyl-sn-glycerol-3-phosphate acyltransferase converts LPA into phosphatidic acid (PA or 1,2-diacyl-sn-glycerol 3-phosphate) by esterifying an acyl-group to the sn-2 position of the glycerol backbone. PA is then transferred to the inner mitochondrial membrane to continue cardiolipin synthesis. Fourth, magnesium-dependent phosphatidate cytidylyltransferase catalyzes the conversion of PA into CDP-diacylglycerol. Fifth, CDP-diacylglycerol--glycerol-3-phosphate 3-phosphatidyltransferase synthesizes phosphatidylglycerophosphate (PGP). Sixth, phosphatidylglycerophosphatase and protein-tyrosine phosphatase dephosphorylates PGP to form phosphatidylglycerol (PG). Last, cardiolipin synthase catalyzes the synthesis of cardiolipin by transferring a phosphatidyl group from a second CDP-diacylglycerol to PG. It requires a divalent metal cation cofactor.

References:
PMID 16678169, PMID 21173190, PMID 22409430, PMID 16460752, PMID 24549054, PMID 7772607, PMID 14702039, PMID 17974005